Glyoxylate and dicarboxylate metabolism in Geobacter metallireducens GS-15
Subsystem of KBase model GCF_000012925.1, a genome-scale metabolic model of Geobacter metallireducens GS-15. It holds 5 reactions and 12 genes.
The model file names no subsystems; reactions are grouped by the subsystem or pathway that their identifiers have in BiGG, VMH, KEGG or MetaCyc, so a group may be only a fragment of its pathway.

1. (3R)-3-Hydroxybutanoyl-CoA hydro-lyase (rxn02168_c0), EC 4.2.1.55
   (R)-3-Hydroxybutanoyl-CoA <-> H2O + Crotonyl-CoA  (cytosol)
   Genes: GMET_RS08635 and GMET_RS10450

2. (R)-3-Hydroxybutanoyl-CoA:NADP+ oxidoreductase (rxn01453_c0), EC 1.1.1.36
   NADP + (R)-3-Hydroxybutanoyl-CoA <-> NADPH + H+ + Acetoacetyl-CoA  (cytosol)
   Genes: GMET_RS10390

3. aldehyde dehydrogenase (glyoxylate, NAD) (rxn05734_c0)
   H2O + NAD + Glyoxalate <-> NADH + 2 H+ + Oxalate  (cytosol)
   Genes: GMET_RS10740

4. Formate:NAD+ oxidoreductase (rxn00371_c0), EC 1.17.1.9, 1.2.1.2
   NAD + Formate -> NADH + CO2  (cytosol)
   Genes: (GMET_RS05315 and GMET_RS05310) or GMET_RS05320 or (GMET_RS11215 and GMET_RS13725) or (GMET_RS10475 and GMET_RS05330)

5. 2-Phosphoglycolate phosphohydrolase (rxn00980_c0), EC 3.1.3.18
   H2O + 2-Phosphoglycolate -> Phosphate + Glycolate  (cytosol)
   Genes: GMET_RS11545

Genes: GMET_RS08635, GMET_RS10450, GMET_RS10390, GMET_RS10740, GMET_RS05315, GMET_RS05310, GMET_RS05320, GMET_RS11215, GMET_RS13725, GMET_RS10475, GMET_RS05330, GMET_RS11545